Path2Models BMID000000141497: Reactions with no subsystem (part 2 of 4)
Organism: Acidithiobacillus ferrooxidans (strain ATCC 23270 / DSM 14882 / NCIB 8455)
616 reactions and 387 genes.

reaction | equation | compartment | EC | gene rule | PMID
MNXR61806_i | H2O + peptidoglycan ⇌ N-acetylmuramate + a peptide | intracellular | 3.4.24.32, 3.5.1.28 | MetaCyc_GH3S_2356_MONOMER | -
MNXR61744_i | H2O + a protein with N-terminal methionine ⇌ L-methionine zwitterion + a peptide | intracellular | 3.4.11.18 | MetaCyc_GH3S_925_MONOMER | -
MNXR61474_i | thioredoxin + a protein-L-methionine-(R)-S-oxide ⇌ thioredoxin disulfide + H2O + L-methionine zwitterion | intracellular | 1.8.4.12 | MetaCyc_GH3S_2940_MONOMER | -
L-methionine:thioredoxin-disulfide S-oxidoreductase [L-methionine (R)-S-oxide-forming] | thioredoxin + L-methionine (R)-S-oxide zwitterion ⇌ thioredoxin disulfide + H2O + L-methionine zwitterion | intracellular | 1.8.4.14 | MetaCyc_GH3S_2940_MONOMER | -
MNXR57577_i | 3 H(+) + 5'-deoxyadenosine + formate + L-methionine zwitterion + 4-amino-2-methyl-5-phosphonatomethylpyrimidine(2-) + carbon monoxide ⇌ S-adenosyl-L-methionine + 5-amino-1-(5-phosphonato-D-ribosyl)imidazol-3-ium | intracellular | 4.1.99.17 | MetaCyc_GH3S_947_MONOMER | -
MNXR61481_i | H(+) + S-adenosyl-L-homocysteine + a DNA-N4-methylcytosine ⇌ DNA-Cytosines + S-adenosyl-L-methionine | intracellular | 2.1.1.113 | MetaCyc_GH3S_1219_MONOMER | -
MNXR24845_i | S-adenosyl-L-homocysteine + N7-methylguanine46 in tRNA ⇌ guanine46 in tRNA + S-adenosyl-L-methionine | intracellular | 2.1.1.33 | MetaCyc_GH3S_271_MONOMER | -
MNXR24116_i | H(+) + S-adenosyl-L-homocysteine + a [protein]-N5-methyl-L-glutamine ⇌ S-adenosyl-L-methionine + a [protein]-L-glutamine | intracellular | - | MetaCyc_GH3S_2754_MONOMER | -
MNXR49040_i | H(+) + biotin + 2 5'-deoxyadenosine + 2 L-methionine zwitterion + an unsulfurated sulfur acceptor ⇌ dethiobiotin(1-) + 2 S-adenosyl-L-methionine + S-sulfanyl-[acceptor] | intracellular | 2.8.1.6 | MetaCyc_GH3S_259_MONOMER | -
MNXR49860_i | H(+) + S-adenosyl-L-homocysteine + 5'-deoxyadenosine + L-methionine zwitterion + an unsulfurated sulfur acceptor + 2-methylthio-N-6-isopentyl adenosine-37 tRNA ⇌ 2 S-adenosyl-L-methionine + N-6-isopentyl adenosine-37 tRNA + S-sulfanyl-[acceptor] | intracellular | 2.8.1.- | MetaCyc_GH3S_596_MONOMER | -
MNXR49618_i | an L-cysteine desulfurase + S-sulfanyl-[acceptor] ⇌ an [L-cysteine desulfurase]-S-sulfanyl-L-cysteine + a sulfur acceptor | intracellular | - | MetaCyc_GH3S_1503_MONOMER or MetaCyc_GH3S_1533_MONOMER | -
MNXR22265_i | AMP + an L-cysteine desulfurase + a thiocarboxy-adenylated-[ThiS-Protein] ⇌ an [L-cysteine desulfurase]-S-sulfanyl-L-cysteine + a carboxy-adenylated-[ThiS sulfur-carrier protein] | intracellular | - | - | -
MNXR24160_i | L-cysteine zwitterion + an L-cysteine desulfurase ⇌ L-alanine zwitterion + an [L-cysteine desulfurase]-S-sulfanyl-L-cysteine | intracellular | 2.8.1.7 | MetaCyc_GH3S_673_MONOMER or MetaCyc_GH3S_1503_MONOMER or MetaCyc_GH3S_1533_MONOMER | -
MNXR37414_i | H(+) + a pimelyl-[acp] + L-alanine zwitterion ⇌ 8-amino-7-oxononanoic acid zwitterion + CO(2) + holo-[acyl-carrier protein] | intracellular | 2.3.1.47 | MetaCyc_GH3S_3006_MONOMER or MetaCyc_GH3S_243_MONOMER | -
MNXR64009_i | a cis-delta17-C36:1-[acp] + a malonyl-[acp] ⇌ a cis-delta19-3-oxo-C38:1-[acp] + CO(2) + holo-[acyl-carrier protein] | intracellular | 2.3.1.41 | MetaCyc_GH3S_1902_MONOMER or MetaCyc_GH3S_1906_MONOMER | -
MNXR64012_i | H(+) + a cis-delta19-3-oxo-C38:1-[acp] + NADPH ⇌ a cis-delta19-3-hydroxyC38:1-[acp] + NADP(+) | intracellular | 1.1.1.100 | MetaCyc_GH3S_793_MONOMER | -
MNXR64085_i | H(+) + a cis,cis-delta11,29-3-oxo-C48:2-[acp] + NADPH ⇌ a cis,cis-delta11,29-3-hydroxy C48:2-[acp] + NADP(+) | intracellular | 1.1.1.100 | MetaCyc_GH3S_793_MONOMER or MetaCyc_GH3S_1904_MONOMER | -
MNXR20965_i | H(+) + a 3-oxo-cis-Δ7-tetradecenoyl-[acp] + NADPH ⇌ a 3R-hydroxy cis Δ7-tetradecenoyl-[acp] + NADP(+) | intracellular | 1.1.1.100 | MetaCyc_GH3S_793_MONOMER or MetaCyc_GH3S_1904_MONOMER | -
MNXR20966_i | a 3R-hydroxy cis Δ7-tetradecenoyl-[acp] ⇌ a trans-Δ3-cis-Δ7-tetradecenoyl-[acp] + H2O | intracellular | 4.2.1.59 | - | -
RXN-14014 | (4S)-4-hydroxy-2,3,4,5-tetrahydro-(2S)-dipicolinate + NADPH + H(+) ⇌ (S)-2,3,4,5-tetrahydrodipicolinate(2-) + NADP(+) + H2O | intracellular | - | MetaCyc_GH3S_2658_MONOMER | -
MNXR23892_i | H(+) + a 3-oxo-cis-vaccenoyl-[acp] + NADPH ⇌ a (R)-3-hydroxy-cis-vaccenoyl-[acp] + NADP(+) | intracellular | 1.1.1.100 | MetaCyc_GH3S_793_MONOMER | -
MNXR23893_i | a (R)-3-hydroxy-cis-vaccenoyl-[acp] ⇌ a cis-vaccen-2-enoyl-[acp] + H2O | intracellular | 4.2.1.59 | - | -
MNXR64031_i | H(+) + a cis,cis-delta13,25-3-oxo-C44:2-[acp] + NADPH ⇌ a cis,cis-delta13,25-3-hydroxyC44:2-[acp] + NADP(+) | intracellular | 1.1.1.100 | MetaCyc_GH3S_793_MONOMER or MetaCyc_GH3S_1904_MONOMER | -
MNXR64043_i | H(+) + a cis-delta21-3-oxo-C40:1-[acp] + NADPH ⇌ a cis-delta21-3-hydroxyC40:1-[acp] + NADP(+) | intracellular | 1.1.1.100 | MetaCyc_GH3S_793_MONOMER | -
MNXR23882_i | H(+) + NADPH + a 3-oxo-palmitoyl-[acp] ⇌ an (R)-3-hydroxypalmitoyl-[acp] + NADP(+) | intracellular | 1.1.1.100 | MetaCyc_GH3S_793_MONOMER | -
MNXR20008_i | H2O + a trans hexadecenoyl-[acp] ⇌ an (R)-3-hydroxypalmitoyl-[acp] | intracellular | 4.2.1.59 | - | -
MNXR64021_i | H(+) + a cis-delta11-3-oxo-C30:1-[acp] + NADPH ⇌ a cis-delta11-3-hydroxyC30:1-[acp] + NADP(+) | intracellular | 1.1.1.100 | MetaCyc_GH3S_793_MONOMER | -
MNXR64035_i | H(+) + a cis-delta9-3-oxo-C28:1-[acp] + NADPH ⇌ a cis-delta9-3-hydroxyC28:1-[acp] + NADP(+) | intracellular | 1.1.1.100 | MetaCyc_GH3S_793_MONOMER | -
MNXR63636_i | H(+) + NADPH + succinyl-CoA ⇌ CoA + 4-oxobutanoate + NADP(+) | intracellular | 1.2.1.76 | MetaCyc_GH3S_1542_MONOMER | -
MNXR5632_i | H(+) + oxalatosuccinate(3-) + NADPH ⇌ D-threo-isocitrate(3-) + NADP(+) | intracellular | 1.1.1.-, 1.1.1.42 | MetaCyc_GH3S_424_MONOMER | -
MNXR444_i | H2O + cis-aconitate(3-) ⇌ D-threo-isocitrate(3-) | intracellular | 4.2.1.3 | MetaCyc_GH3S_423_MONOMER | -
RXN-14047 | citrate ⇌ D-threo-isocitrate(3-) | intracellular | - | MetaCyc_GH3S_423_MONOMER | -
MNXR3069_i | D-threo-isocitrate(3-) + NADP(+) ⇌ CO(2) + 2-oxoglutarate + NADPH | intracellular | 1.1.1.42 | MetaCyc_GH3S_424_MONOMER | -
MNXR61625_i | CoA + 2-oxoglutarate + NAD(+) ⇌ NADH(2-) + CO(2) + succinyl-CoA | intracellular | - | MetaCyc_GH3S_3063_MONOMER | -
MNXR61836_i | H(+) + glycine + succinyl-CoA ⇌ CoA + CO(2) + 5-aminolevulinate | intracellular | 2.3.1.37 | MetaCyc_GH3S_3006_MONOMER | -
MNXR63788_i | H(+) + a palmitoyl-[acp] + malonyl-CoA ⇌ a 3-oxo-stearoyl-[acp] + CoA + CO(2) | intracellular | 2.3.1.41 | MetaCyc_GH3S_1902_MONOMER or MetaCyc_GH3S_1906_MONOMER | -
RXN3O-1803 | a palmitoyl-[acp] + a malonyl-[acp] ⇌ a 3-oxo-stearoyl-[acp] + CO(2) + holo-[acyl-carrier protein] | intracellular | - | - | -
MNXR64087_i | a cis,cis-delta17,29-C48:2-[acp] + a malonyl-[acp] ⇌ a cis,cis-delta19,31-3-oxo-C50:2-[acp] + CO(2) + holo-[acyl-carrier protein] | intracellular | 2.3.1.179 | MetaCyc_GH3S_796_MONOMER | -
MNXR64020_i | a cis-delta11-3-oxo-C30:1-[acp] + CO(2) + holo-[acyl-carrier protein] ⇌ a cis-delta9-C28:1-[acp] + a malonyl-[acp] | intracellular | 2.3.1.41 | MetaCyc_GH3S_1902_MONOMER or MetaCyc_GH3S_1906_MONOMER | -
MNXR64045_i | a cis-delta5-C24:1-[acp] + a malonyl-[acp] ⇌ a cis-delta7-3-oxo-C26:1-[acp] + CO(2) + holo-[acyl-carrier protein] | intracellular | 2.3.1.41 | MetaCyc_GH3S_1902_MONOMER or MetaCyc_GH3S_1906_MONOMER | -
MNXR64060_i | a cis,cis-delta13,25-C44:2-[acp] + a malonyl-[acp] ⇌ a cis,cis-delta15,27-3-oxo-C46:2-[acp] + CO(2) + holo-[acyl-carrier protein] | intracellular | 2.3.1.179 | MetaCyc_GH3S_796_MONOMER | -
MNXR64046_i | a cis,cis-delta11,23-C42:2-[acp] + a malonyl-[acp] ⇌ a cis,cis-delta13,25-3-oxo-C44:2-[acp] + CO(2) + holo-[acyl-carrier protein] | intracellular | 2.3.1.179 | MetaCyc_GH3S_796_MONOMER | -
MNXR37885_i | CO(2) + a 3-oxo-palmitoyl-[acp] + holo-[acyl-carrier protein] ⇌ a myristoyl-[acp] + a malonyl-[acp] | intracellular | 2.3.1.41 | MetaCyc_GH3S_1902_MONOMER or MetaCyc_GH3S_1906_MONOMER | -
MNXR63797_i | H(+) + a myristoyl-[acp] + malonyl-CoA ⇌ CoA + CO(2) + a 3-oxo-palmitoyl-[acp] | intracellular | 2.3.1.41 | MetaCyc_GH3S_1902_MONOMER or MetaCyc_GH3S_1906_MONOMER | -
R03758 | 2 H(+) + L-2-amino-3-oxobutanoate ⇌ ammonioacetone + CO(2) | intracellular | 1.1.1.103 | - | -
4-(phosphonooxy)threonine:NAD oxidoreductase | NADH(2-) + 3-ammonio-2-oxopropyl phosphate(1-) + CO(2) ⇌ 4-(phosphonooxy)-L-threonine + NAD(+) | intracellular | 1.1.1.262 | MetaCyc_GH3S_165_MONOMER | -
MNXR23949_i | H(+) + NADH(2-) + a trans hex-2-enoyl-[acp] ⇌ a hexanoyl-[acp] + NAD(+) | intracellular | 1.3.1.9 | - | -
MNXR63793_i | H(+) + a hexanoyl-[acp] + malonyl-CoA ⇌ CoA + CO(2) + a 3-oxo-octanoyl-[acp] | intracellular | 2.3.1.41 | MetaCyc_GH3S_1902_MONOMER or MetaCyc_GH3S_1906_MONOMER | -
MNXR37881_i | CO(2) + a 3-oxo-octanoyl-[acp] + holo-[acyl-carrier protein] ⇌ a malonyl-[acp] + a hexanoyl-[acp] | intracellular | 2.3.1.41 | - | -
MNXR62388_i | a 3-oxo-glutaryl-[acp] methyl ester + CoA + CO(2) ⇌ a malonyl-[acp] + malonyl-CoA methyl ester | intracellular | 2.3.1.180 | - | -
MNXR64034_i | a cis-delta11-C30:1-[acp] + a malonyl-[acp] ⇌ a cis-delta13-3-oxo-C32:1-[acp] + CO(2) + holo-[acyl-carrier protein] | intracellular | 2.3.1.41 | MetaCyc_GH3S_1902_MONOMER or MetaCyc_GH3S_1906_MONOMER | -
MNXR64039_i | H(+) + a cis-delta13-3-oxo-C32:1-[acp] + NADPH ⇌ a cis-delta13-3-hydroxyC32:1-[acp] + NADP(+) | intracellular | 1.1.1.100 | MetaCyc_GH3S_793_MONOMER | -
MNXR62989_i | H(+) + NADPH + 3-oxo-docosapentaenoyl-CoA ⇌ NADP(+) + 3-hydroxy-docosapentaenoyl-CoA | intracellular | 1.1.1.100 | MetaCyc_GH3S_793_MONOMER or MetaCyc_GH3S_1904_MONOMER | -
MNXR21506_i | H(+) + a 3-oxo-glutaryl-[acp] methyl ester + NADPH ⇌ a 3R-hydroxyglutaryl-[acp] methyl ester + NADP(+) | intracellular | 1.1.1.100 | MetaCyc_GH3S_793_MONOMER or MetaCyc_GH3S_1904_MONOMER | -
MNXR21507_i | a 3R-hydroxyglutaryl-[acp] methyl ester ⇌ an enoylglutaryl-[acp] methyl ester + H2O | intracellular | 4.2.1.59 | - | -
MNXR19616_i | H(+) + NADPH + a 3-oxoacyl-[acp] ⇌ NADP(+) + a (3R)-3-hydroxyacyl-[acyl-carrier protein] | intracellular | 1.1.1.100 | MetaCyc_GH3S_793_MONOMER or MetaCyc_GH3S_1904_MONOMER | -
MNXR19611_i | H2O + a trans-2-enoyl-[acyl-carrier protein] ⇌ a (3R)-3-hydroxyacyl-[acyl-carrier protein] | intracellular | 4.2.1.59 | MetaCyc_GH3S_1451_MONOMER | -
MNXR23888_i | H(+) + a 3-oxo-petroslinoyl-[acp] + NADPH ⇌ a (R)-3-hydroxypetroselinoyl-[acp] + NADP(+) | intracellular | 1.1.1.100 | MetaCyc_GH3S_793_MONOMER | -
MNXR23889_i | a petrosel-2-enoyl-[acp] + H2O ⇌ a (R)-3-hydroxypetroselinoyl-[acp] | intracellular | 4.2.1.- | - | -
MNXR64051_i | H(+) + a cis-delta15-3-oxo-C34:1-[acp] + NADPH ⇌ a cis-delta15-3-hydroxyC34:1-[acp] + NADP(+) | intracellular | 1.1.1.100 | MetaCyc_GH3S_793_MONOMER | -
3-succinoylsemialdehyde-pyridine dehydrogenase | 2 H(+) + NADPH + 4-oxo-4-(pyridin-3-yl)butanoate ⇌ 4-oxo-4-(pyridin-3-yl)butanal + H2O + NADP(+) | intracellular | 1.2.1.83 | - | -
pesudooxynicotine oxidase | H2O + dioxygen + pseudooxynicotine ⇌ 4-oxo-4-(pyridin-3-yl)butanal + hydrogen peroxide + methylammonium | intracellular | 1.4.3.24 | - | -
MNXR37201_i | holo-[acyl-carrier protein] + Kdo2-lipid A(6-) ⇌ (KDO)2-(lauroyl)-lipid IVA + a myristoyl-[acp] | intracellular | 2.3.1.- | - | -
MNXR23953_i | H(+) + NADH(2-) + a trans tetradec-2-enoyl-[acp] ⇌ a myristoyl-[acp] + NAD(+) | intracellular | 1.3.1.9 | MetaCyc_GH3S_420_MONOMER | -
MNXR23952_i | H(+) + NADH(2-) + a trans dodec-2-enoyl-[acp] ⇌ a dodecanoyl-[acp] + NAD(+) | intracellular | 1.3.1.9 | - | -
MNXR37884_i | CO(2) + a 3-oxo-myristoyl-[acp] + holo-[acyl-carrier protein] ⇌ a dodecanoyl-[acp] + a malonyl-[acp] | intracellular | 2.3.1.41 | - | -
MNXR64030_i | a cis,cis-delta3,15-C34:2-[acp] + a malonyl-[acp] ⇌ a cis,cis-delta5,17-3-oxo-C36:2-[acp] + CO(2) + holo-[acyl-carrier protein] | intracellular | 2.3.1.179 | MetaCyc_GH3S_796_MONOMER | -
MNXR64047_i | a cis-delta13-C32:1-[acp] + a malonyl-[acp] ⇌ a cis-delta15-3-oxo-C34:1-[acp] + CO(2) + holo-[acyl-carrier protein] | intracellular | 2.3.1.41 | MetaCyc_GH3S_1902_MONOMER or MetaCyc_GH3S_1906_MONOMER | -
MNXR64038_i | a cis-docos-3-enoyl-[acp] + a malonyl-[acp] ⇌ a cis-delta5-3-oxo-C24:1-[acp] + CO(2) + holo-[acyl-carrier protein] | intracellular | 2.3.1.41 | MetaCyc_GH3S_1902_MONOMER or MetaCyc_GH3S_1906_MONOMER | -
MNXR64090_i | a cis,cis-delta15,33-C52:2-[acp] + a malonyl-[acp] ⇌ a cis,cis-delta17,35-3-oxo-C54:2-[acp] + CO(2) + holo-[acyl-carrier protein] | intracellular | 2.3.1.179 | MetaCyc_GH3S_796_MONOMER | -
MNXR36837_i | CO(2) + a 3-oxoacyl-[acp] + holo-[acyl-carrier protein] ⇌ a 2,3,4-saturated fatty acyl-[acp] + a malonyl-[acp] | intracellular | 2.3.1.41 | MetaCyc_GH3S_796_MONOMER or MetaCyc_GH3S_1902_MONOMER or MetaCyc_GH3S_1906_MONOMER | -
MNXR64081_i | a cis,cis-delta3,21-C40:2-[acp] + a malonyl-[acp] ⇌ a cis,cis-delta5,23-3-oxo-C42:2-[acp] + CO(2) + holo-[acyl-carrier protein] | intracellular | 2.3.1.179 | MetaCyc_GH3S_796_MONOMER | -
MNXR37479_i | intracellular S0 + holo-[acyl-carrier protein] ⇌ a perthiol + intracellular S0 | intracellular | - | - | -
MNXR37480_i | a DsrEFH complex + a perthiol ⇌ [DsrEFH complex] persulfide + holo-[acyl-carrier protein] | intracellular | - | - | -
MNXR21810_i | a DsrEFH complex + [DsrC] persulfide ⇌ [DsrEFH complex] persulfide + a DsrC sulfur carrier protein | intracellular | - | - | -
MNXR21792_i | a DsrC protein with an intramolecular disulfide bond ⇌ a DsrC sulfur carrier protein | intracellular | - | - | -
MNXR64070_i | a cis,cis-delta11,23-3-oxo-C42:2-[acp] + CO(2) + holo-[acyl-carrier protein] ⇌ a cis,cis-delta9,21-C40:2-[acp] + a malonyl-[acp] | intracellular | 2.3.1.179 | MetaCyc_GH3S_796_MONOMER | -
MNXR24531_i | CoA + CO(2) + a 3-oxo-behenoyl-[acp] ⇌ icosanoyl-CoA(4-) + a malonyl-[acp] | intracellular | 2.3.1.41 | MetaCyc_GH3S_1902_MONOMER or MetaCyc_GH3S_1906_MONOMER | -
MNXR64016_i | a cis,cis-delta13,31-C50:2-[acp] + a malonyl-[acp] ⇌ a cis,cis-delta15,33-3-oxo-C52:2-[acp] + CO(2) + holo-[acyl-carrier protein] | intracellular | 2.3.1.179 | MetaCyc_GH3S_796_MONOMER | -
MNXR37882_i | CO(2) + a 3-oxo-decanoyl-[acp] + holo-[acyl-carrier protein] ⇌ an octanoyl-[acp] + a malonyl-[acp] | intracellular | 2.3.1.41 | - | -
MNXR23950_i | H(+) + NADH(2-) + a trans oct-2-enoyl-[acp] ⇌ an octanoyl-[acp] + NAD(+) | intracellular | 1.3.1.9 | - | -
MNXR63794_i | H(+) + an octanoyl-[acp] + malonyl-CoA ⇌ CoA + CO(2) + a 3-oxo-decanoyl-[acp] | intracellular | 2.3.1.41 | MetaCyc_GH3S_1902_MONOMER or MetaCyc_GH3S_1906_MONOMER | -
MNXR22886_i | H(+) + 3-methyl-2-oxobutanoate ⇌ CO(2) + isobutyraldehyde | intracellular | 4.1.1.72 | MetaCyc_GH3S_745_MONOMER | -
MNXR22890_i | H(+) + NADH(2-) + isobutyraldehyde ⇌ isobutanol + NAD(+) | intracellular | 1.1.1.1 | MetaCyc_GH3S_697_MONOMER | -
MNXR23948_i | H(+) + NADH(2-) + a crotonyl-[acp] ⇌ a butyryl-[acp] + NAD(+) | intracellular | 1.3.1.9 | MetaCyc_GH3S_420_MONOMER | -
MNXR63792_i | H(+) + a butyryl-[acp] + malonyl-CoA ⇌ CoA + CO(2) + a 3-oxo-hexanoyl-[acp] | intracellular | 2.3.1.41 | MetaCyc_GH3S_1902_MONOMER or MetaCyc_GH3S_1906_MONOMER | -
MNXR37880_i | CO(2) + a 3-oxo-hexanoyl-[acp] + holo-[acyl-carrier protein] ⇌ a butyryl-[acp] + a malonyl-[acp] | intracellular | 2.3.1.41 | - | -
MNXR61508_i | CO(2) + a 3-oxoacyl-[acp] + holo-[acyl-carrier protein] ⇌ a malonyl-[acp] + acyl-[acyl-carrier protein] | intracellular | 2.3.1.41 | MetaCyc_GH3S_1902_MONOMER or MetaCyc_GH3S_1906_MONOMER | -
MNXR47463_i | CO(2) + an acetoacetyl-[acp] + holo-[acyl-carrier protein] ⇌ acetyl-[acyl-carrier protein] + a malonyl-[acp] | intracellular | 2.3.1.41 | MetaCyc_GH3S_796_MONOMER | -
MNXR37883_i | CO(2) + a 3-oxo-dodecanoyl-[acp] + holo-[acyl-carrier protein] ⇌ a decanoyl-[acp] + a malonyl-[acp] | intracellular | 2.3.1.41 | - | -
MNXR23951_i | H(+) + NADH(2-) + a trans-Δ2-decenoyl-[acp] ⇌ a decanoyl-[acp] + NAD(+) | intracellular | 1.3.1.9 | - | -
MNXR63795_i | H(+) + a decanoyl-[acp] + malonyl-CoA ⇌ CoA + CO(2) + a 3-oxo-dodecanoyl-[acp] | intracellular | 2.3.1.41 | MetaCyc_GH3S_1902_MONOMER or MetaCyc_GH3S_1906_MONOMER | -
MNXR62641_i | 2 H(+) + 2-Methyl-4-amino-5-hydroxymethylpyrimidine diphosphate + (R,Z)- 2-(2-carboxy-4-methylthiazol-5(2H)-ylidene)ethyl phosphate ⇌ diphosphate(3-) + CO(2) + thiamine(1+) monophosphate(2-) | intracellular | 2.5.1.3 | MetaCyc_GH3S_227_MONOMER or MetaCyc_GH3S_3299_MONOMER | -
MNXR24112_i | H(+) + pyruvate + a [pyruvate dehydrogenase E2 protein] N6-lipoyl-L-lysine ⇌ CO(2) + a [pyruvate dehydrogenase E2 protein] N6-S-acetyldihydrolipoyl-L-lysine | intracellular | 1.2.4.1 | MetaCyc_GH3S_3064_MONOMER or MetaCyc_GH3S_3065_MONOMER | -
MNXR62612_i | Thiamine diphosphate + a [pyruvate dehydrogenase E2 protein] N6-S-acetyldihydrolipoyl-L-lysine ⇌ a [pyruvate dehydrogenase E2 protein] N6-lipoyl-L-lysine + 2-Hydroxyethyl-ThPP | intracellular | - | MetaCyc_GH3S_3064_MONOMER or MetaCyc_GH3S_3065_MONOMER | -
MNXR24110_i | H(+) + NADH(2-) + a [pyruvate dehydrogenase E2 protein] N6-lipoyl-L-lysine ⇌ a [pyruvate dehydrogenase E2 protein] N6-dihydrolipoyl-L-lysine + NAD(+) | intracellular | 1.8.1.4 | MetaCyc_GH3S_1889_MONOMER | -
MNXR24111_i | CoA + a [pyruvate dehydrogenase E2 protein] N6-S-acetyldihydrolipoyl-L-lysine ⇌ a [pyruvate dehydrogenase E2 protein] N6-dihydrolipoyl-L-lysine + acetyl-CoA(4-) | intracellular | 2.3.1.12 | - | -
MNXR19372_i | CoA + a ribosomal protein-N-acetyl-L-alanine ⇌ acetyl-CoA(4-) + a ribosomal protein-L-alanine | intracellular | 2.3.1.128 | MetaCyc_GH3S_2510_MONOMER | -
MNXR61851_i | CoA + acetoacetyl-CoA ⇌ 2 acetyl-CoA(4-) | intracellular | 2.3.1.9 | - | -
MNXR61852_i | H(+) + ADP + phosphate + malonyl-CoA ⇌ acetyl-CoA(4-) + ATP + bicarbonate | intracellular | 6.4.1.2 | MetaCyc_GH3S_196_MONOMER or MetaCyc_GH3S_195_MONOMER or MetaCyc_GH3S_1458_MONOMER or MetaCyc_GH3S_2062_MONOMER | -
R07641 | 2 H(+) + carbamoyl phosphate(2-) + 2 ADP + phosphate ⇌ NH4(+) + 2 ATP + bicarbonate | intracellular | 6.3.4.16, 6.3.5.5 | MetaCyc_GH3S_639_MONOMER or MetaCyc_GH3S_640_MONOMER | -
MNXR6776_i | oxaloacetate + phosphate ⇌ bicarbonate + phosphoenolpyruvate | intracellular | 4.1.1.31 | MetaCyc_GH3S_1879_MONOMER | -
MNXR62331_i | H(+) + NADH(2-) + bicarbonate + propanoyl-CoA ⇌ CoA + H2O + NAD(+) + (S)-methylmalonate semialdehyde | intracellular | 1.2.1.27 | MetaCyc_GH3S_1542_MONOMER | -
RXN-14056 | (R)-methylmalonate-semialdehyde ⇌ (S)-methylmalonate semialdehyde | intracellular | - | - | -
MNXR22917_i | H(+) + NADH(2-) + a [2-oxoglutarate dehydrogenase E2 protein] N6-lipoyl-L-lysine ⇌ a [2-oxoglutarate dehydrogenase E2 protein] N6-dihydrolipoyl-L-lysine + NAD(+) | intracellular | 1.8.1.4 | MetaCyc_GH3S_1889_MONOMER | -
MNXR63852_i | H(+) + a [2-oxoglutarate dehydrogenase E2 protein] N6-dihydrolipoyl-L-lysine + succinyl-CoA ⇌ CoA + a [2-oxoglutarate dehydrogenase E2 protein] N6-S-succinyldihydrolipoyl-L-lysine | intracellular | 2.3.1.61 | - | -
MNXR19607_i | 2 H(+) + a [2-oxoglutarate dehydrogenase E2 protein] N6-lipoyl-L-lysine + 2-oxoglutarate ⇌ a [2-oxoglutarate dehydrogenase E2 protein] N6-S-succinyldihydrolipoyl-L-lysine + CO(2) | intracellular | 1.2.4.2 | - | -
MNXR62640_i | 2 H(+) + 2-Methyl-4-amino-5-hydroxymethylpyrimidine diphosphate + 2-(2-carboxy-4-methylthiazol-5-yl)ethyl phosphate ⇌ diphosphate(3-) + CO(2) + thiamine(1+) monophosphate(2-) | intracellular | 2.5.1.3 | MetaCyc_GH3S_227_MONOMER or MetaCyc_GH3S_3299_MONOMER | -
MNXR22038_i | H(+) + a reduced hydrogenase 3 + CO(2) ⇌ an oxidized hydrogenase 3 + formate | intracellular | - | - | -
MNXR62576_i | 2 H(+) + a reduced hydrogenase 3 ⇌ an oxidized hydrogenase 3 + H2 | intracellular | - | MetaCyc_GH3S_700_MONOMER | -
hydrogen:(acceptor) oxidoreductase | AH2 ⇌ an oxidized electron acceptor + H2 | intracellular | 1.12.1.2, 1.12.2.1, 1.12.99.6 | MetaCyc_GH3S_700_MONOMER or MetaCyc_GH3S_2424_MONOMER or MetaCyc_GH3S_701_MONOMER or MetaCyc_GH3S_702_MONOMER | -
MNXR63289_i | H(+) + 2-acetyllactate + an oxidized electron acceptor ⇌ CO(2) + butane-2,3-dione + AH2 | intracellular | - | - | -
MNXR58323_i | 2 H2O + linoleate + an oxidized electron acceptor ⇌ AH2 + oleate + dioxygen | intracellular | 1.14.19.-, 1.14.19.6 | MetaCyc_GH3S_1960_MONOMER | -
MNXR22237_i | H2O + an all-trans-retinyl ester ⇌ oleate + all-trans-retinol | intracellular | 3.1.1.1 | MetaCyc_GH3S_957_MONOMER | -
superoxide:superoxide oxidoreductase | 2 H(+) + 2 superoxide ⇌ hydrogen peroxide + dioxygen | intracellular | 1.15.1.1 | MetaCyc_GH3S_1895_MONOMER | -
L-phenylalanine,tetrahydrobiopterin:oxygen oxidoreductase(4-hydroxylating) | 5,6,7,8-tetrahydrobiopterin + dioxygen + L-phenylalanine ⇌ 4a-hydroxytetrahydrobiopterin + L-tyrosine zwitterion | intracellular | 1.14.16.1 | - | -
MNXR37718_i | 4a-hydroxytetrahydrobiopterin ⇌ H2O + 7,8-dihydrobiopterin | intracellular | 4.2.1.96 | MetaCyc_GH3S_1856_MONOMER | -
MNXR37719_i | 5,6,7,8-tetrahydrobiopterin + NAD(+) ⇌ H(+) + NADH(2-) + 7,8-dihydrobiopterin | intracellular | 1.5.1.- | - | -
MNXR22908_i | H(+) + NADH(2-) + 2-methylbutanal ⇌ 2-methylbutan-1-ol + NAD(+) | intracellular | 1.1.1.1 | MetaCyc_GH3S_697_MONOMER | -
RXN-13872 | NAD(+) ⇌ cyclic ADP-ribose: C15H20N5O13P2 + nicotinamide | intracellular | - | - | -
MNXR19524_i | ADP-D-ribosyl-(dinitrogen reductase) + nicotinamide ⇌ a dinitrogen reductase + NAD(+) | intracellular | 2.4.2.37 | MetaCyc_GH3S_1520_MONOMER | -
MNXR19817_i | ADP-D-ribosyl-(dinitrogen reductase) ⇌ a dinitrogen reductase + ADP-D-ribose | intracellular | 3.2.2.24 | MetaCyc_GH3S_3217_MONOMER or MetaCyc_GH3S_1521_MONOMER | -
RXN-13873 | cyclic ADP-ribose: C15H20N5O13P2 + H2O ⇌ ADP-D-ribose + H(+) | intracellular | - | - | -
RXN66-479 | phytenal: C20H38O + NAD(+) + H2O ⇌ phytenate: C20H37O2 + NADH(2-) + 2 H(+) | intracellular | - | - | -
MNXR22918_i | H(+) + NADH(2-) + an [apo BCAA dehydrogenase E2 protein] N6-lipoyl-L-lysine ⇌ an [apo BCAA dehydrogenase E2 protein] N6-dihydrolipoyl-L-lysine + NAD(+) | intracellular | 1.8.1.4 | MetaCyc_GH3S_1889_MONOMER | -
MNXR19382_i | isobutyryl-CoA + an [apo BCAA dehydrogenase E2 protein] N6-dihydrolipoyl-L-lysine ⇌ an [apo BCAA dehydrogenase E2 protein] N6-S-[2-methylpropanoyl]dihydrolipoyl-L-lysine + CoA | intracellular | 2.3.1.168 | - | -
MNXR61463_i | H(+) + 3-methyl-2-oxobutanoate + an [apo BCAA dehydrogenase E2 protein] N6-lipoyl-L-lysine ⇌ an [apo BCAA dehydrogenase E2 protein] N6-S-[2-methylpropanoyl]dihydrolipoyl-L-lysine + CO(2) | intracellular | 1.2.4.4 | - | -
MNXR62231_i | 2-Hydroxymuconate semialdehyde + CO(2) ⇌ H(+) + H(+) + 2-hydroxy-5-carboxymuconate-6-semialdehyde | intracellular | - | - | -
MNXR21085_i | H(+) + 2-hydroxy-5-carboxymuconate-6-semialdehyde ⇌ 3,4-dihydroxybenzoate + dioxygen | intracellular | - | - | -
RXN-13991 | a 7,8-dihydroxy-long-chain acyl-[acp]: + dioxygen + a reduced flavodoxin ⇌ 7-oxoheptanoyl-[acyl-carrier-protein]: + an n-alkanal + 2 H2O + an oxidized flavodoxin | intracellular | - | - | -
RXN-13834 | acyl-[acyl-carrier protein] + 2 a reduced flavodoxin + 3 dioxygen ⇌ a pimelyl-[acp] + an n-alkanal + 2 an oxidized flavodoxin + 3 H2O + H(+) | intracellular | - | - | -
RXN-13837 | 7-oxoheptanoyl-[acyl-carrier-protein]: + an oxidized flavodoxin + H2O ⇌ a pimelyl-[acp] + a reduced flavodoxin + H(+) | intracellular | - | - | -
RXN-13836 | a 7-hydroxy-long-chain acyl-[acp]: + a reduced flavodoxin + dioxygen ⇌ a 7,8-dihydroxy-long-chain acyl-[acp]: + an oxidized flavodoxin + H2O | intracellular | - | - | -
MNXR24365_i | H2O + dATP + an oxidized flavodoxin ⇌ ATP + a reduced flavodoxin | intracellular | - | - | -
RXN-13835 | acyl-[acyl-carrier protein] + a reduced flavodoxin + dioxygen ⇌ a 7-hydroxy-long-chain acyl-[acp]: + an oxidized flavodoxin + H2O | intracellular | - | - | -
MNXR24363_i | H2O + dCTP(3-) + an oxidized flavodoxin ⇌ a reduced flavodoxin + CTP(3-) | intracellular | - | - | -
MNXR24364_i | H2O + an oxidized flavodoxin + dUTP(3-) ⇌ UTP (3-) + a reduced flavodoxin | intracellular | - | - | -
MNXR24366_i | H2O + dGTP(3-) + an oxidized flavodoxin ⇌ a reduced flavodoxin + GTP | intracellular | - | - | -
MNXR49917_i | S-adenosyl-L-methionine + a reduced flavodoxin + a [formate C acetyltransferase]-glycine ⇌ a [formate C acetyltransferase]-glycin -2-yl radical + a flavodoxin semiquinone + 5'-deoxyadenosine + L-methionine zwitterion | intracellular | 1.97.1.4 | MetaCyc_GH3S_2715_MONOMER | -
MNXR63596_i | thioredoxin + a protein-L-methionine-(S)-S-oxide ⇌ thioredoxin disulfide + H2O + L-methionine zwitterion | intracellular | 1.8.4.11 | MetaCyc_GH3S_2941_MONOMER | -
MNXR24120_i | 2 H(+) + an epoxyqueuosine34 in tRNA + adenine + L-methionine zwitterion ⇌ a 7-aminomethyl-7-deazaguanosine34 in tRNA + S-adenosyl-L-methionine | intracellular | 2.4.99.17 | MetaCyc_GH3S_2055_MONOMER | -
MNXR63854_i | 7-ammoniomethyl-7-deazaguanine + a guanine34 in tRNA ⇌ a 7-aminomethyl-7-deazaguanosine34 in tRNA + guanine | intracellular | 2.4.2.29 | MetaCyc_GH3S_2054_MONOMER | -
MNXR62085_i | H(+) + queuine + a guanine34 in tRNA ⇌ guanine + queuosine at position 34 of a tRNA | intracellular | 2.4.2.29 | MetaCyc_GH3S_2054_MONOMER | -
MNXR49556_i | an epoxyqueuosine34 in tRNA ⇌ queuosine at position 34 of a tRNA | intracellular | - | - | -
MNXR24172_i | H2O + guanosine ⇌ aldehydo-D-ribose + guanine | intracellular | 3.2.2.1 | - | -
MNXR20082_i | H2O + adenosine ⇌ adenine + aldehydo-D-ribose | intracellular | 3.2.2.7 | - | -
MNXR5507_i | H2O + cytidine ⇌ aldehydo-D-ribose + cytosine | intracellular | 3.2.2.- | - | -
MNXR24255_i | beta-D-ribose ⇌ aldehydo-D-ribose | intracellular | - | - | -
MNXR6175_i | H2O + uridine ⇌ uracil + aldehydo-D-ribose | intracellular | 3.2.2.3 | - | -
MNXR22786_i | H(+) + ribose-1-arsenate + dihydrolipoate ⇌ lipoate + aldehydo-D-ribose + arsenite(1-) | intracellular | - | MetaCyc_GH3S_2855_MONOMER | -
MNXR24114_i | H(+) + an apo glycine-cleavage complex H protein + lipoate + ATP ⇌ diphosphate(3-) + AMP + a [glycine-cleavage complex H protein] N6-lipoyl-L-lysine | intracellular | 2.7.7.63 | MetaCyc_GH3S_2540_MONOMER or MetaCyc_GH3S_2716_MONOMER | -
MNXR23378_i | H(+) + NADH(2-) + a [glycine-cleavage complex H protein] N6-lipoyl-L-lysine ⇌ a [glycine-cleavage complex H protein] N6-dihydrolipoyl-L-lysine + NAD(+) | intracellular | 1.8.1.4 | MetaCyc_GH3S_1889_MONOMER | -
MNXR20390_i | a [glycine-cleavage complex H protein] N6-aminomethyldihydrolipoyl-L-lysine + (6S)-5,6,7,8-tetrahydrofolate ⇌ a [glycine-cleavage complex H protein] N6-dihydrolipoyl-L-lysine + NH4(+) + (6R)-5,10-methylenetetrahydrofolate | intracellular | 2.1.2.10 | MetaCyc_GH3S_978_MONOMER | -
R09093 | (6R)-5,10-methylenetetrahydrofolate + H2O ⇌ formaldehyde + (6S)-5,6,7,8-tetrahydrofolate | intracellular | - | - | -
MNXR62026_i | (6S)-5,6,7,8-tetrahydrofolate + N-formylmethionyl-tRNA(fMet) ⇌ 10-formyltetrahydrofolate(2-) + L-methionyl-tRNA(fMet) | intracellular | 2.1.2.9 | MetaCyc_GH3S_20_MONOMER | -
MNXR24226_i | H(+) + NH4(+) ⇌ NH4(+) | intracellular | - | - | -
MNXR62931_i | H(+) + 2-iminoacetate + H2O ⇌ NH4(+) + glyoxylate | intracellular | 1.4.3.19 | - | -
MNXR37222_i | 4 H(+) + H2O + 4 porphobilinogen(1-) ⇌ 4 H(+) + 4 NH4(+) + hydroxymethylbilane | intracellular | 2.5.1.61 | MetaCyc_GH3S_3295_MONOMER | -
MNXR32575_i | H2O + uroporphyrinogen III(8-) ⇌ hydroxymethylbilane | intracellular | 4.2.1.75 | MetaCyc_GH3S_3294_MONOMER | -
MNXR23954_i | H(+) + NADH(2-) + a trans hexadecenoyl-[acp] ⇌ a palmitoyl-[acp] + NAD(+) | intracellular | 1.3.1.9 | - | -
MNXR37887_i | H2O + a palmitoyl-[acp] ⇌ H(+) + palmitate + holo-[acyl-carrier protein] | intracellular | 3.1.2.14 | - | -
MNXR38093_i | H(+) + UDP-2,3-bis(3-hydroxytetradecanoyl)-D-glucosamine(2-) + holo-[acyl-carrier protein] ⇌ UDP-3-O-[(3R)-3-hydroxytetradecanoyl]-D-glucosamine(1-) + an (3R)-3-hydroxymyristoyl-[acp] | intracellular | 2.3.1.191 | MetaCyc_GH3S_1450_MONOMER | -
MNXR23879_i | H2O + a trans tetradec-2-enoyl-[acp] ⇌ an (3R)-3-hydroxymyristoyl-[acp] | intracellular | 4.2.1.59 | - | -
MNXR64018_i | a cis-delta19-C38:1-[acp] + a malonyl-[acp] ⇌ a cis-delta21-3-oxo-C40:1-[acp] + CO(2) + holo-[acyl-carrier protein] | intracellular | 2.3.1.41 | - | -